Cardiolipin Biosynthesis CL(i-14:0/i-16:0/i-24:0/a-25:0) (SMP0063266, PW064225)

Organism: Homo sapiens
Category: Disease

Description
Cardiolipin (CL) is an important component of the inner mitochondrial membrane where it constitutes about 20% of the total lipid composition. It is essential for the optimal function of numerous enzymes that are involved in mitochondrial energy metabolism. (Wikipedia) Cardiolipin biosynthesis occurs mainly in the mitochondria, but there also exists an alternative synthesis route for CDP-diacylglycerol that takes place in the endoplasmic reticulum. This second route may supplement this pathway. All membrane-localized enzymes are coloured dark green in the image. First, dihydroxyacetone phosphate (or glycerone phosphate) from glycolysis is used by the cytosolic enzyme glycerol-3-phosphate dehydrogenase [NAD(+)] to synthesize sn-glycerol 3-phosphate. Second, the mitochondrial outer membrane enzyme glycerol-3-phosphate acyltransferase esterifies an acyl-group to the sn-1 position of sn-glycerol 3-phosphate to form 1-acyl-sn-glycerol 3-phosphate (lysophosphatidic acid or LPA). Third, the enzyme 1-acyl-sn-glycerol-3-phosphate acyltransferase converts LPA into phosphatidic acid (PA or 1,2-diacyl-sn-glycerol 3-phosphate) by esterifying an acyl-group to the sn-2 position of the glycerol backbone. PA is then transferred to the inner mitochondrial membrane to continue cardiolipin synthesis. Fourth, magnesium-dependent phosphatidate cytidylyltransferase catalyzes the conversion of PA into CDP-diacylglycerol. Fifth, CDP-diacylglycerol--glycerol-3-phosphate 3-phosphatidyltransferase synthesizes phosphatidylglycerophosphate (PGP). Sixth, phosphatidylglycerophosphatase and protein-tyrosine phosphatase dephosphorylates PGP to form phosphatidylglycerol (PG). Last, cardiolipin synthase catalyzes the synthesis of cardiolipin by transferring a phosphatidyl group from a second CDP-diacylglycerol to PG. It requires a divalent metal cation cofactor. Newly synthesized cardiolipins undergo remodeling, a process carried out by the enzyme tafazzin. A mutated tafazzin gene disrupts this post-synthetic remodeling and causes Barth syndrome (BTHS), an X-linked human disease (PMID: 16973164). BTHS patients seem to lack acyl specificity and consequently, many potential cardiolipin species can exist (PMID: 16226238).

Steps
1. NADH + Dihydroxyacetone phosphate + Hydrogen Ion => NAD + Glycerol 3-phosphate; enzyme: Glycerol-3-phosphate dehydrogenase [NAD(+)], cytoplasmic (GPD1)
2. Isotetradecanoyl-CoA + Glycerol 3-phosphate => Coenzyme A + LPA(i-14:0/0:0); enzyme: Glycerol-3-phosphate acyltransferase 1, mitochondrial (GPAM)
3. LPA(i-14:0/0:0) + Isohexadecanoyl-CoA => Coenzyme A + PA(i-14:0/i-16:0); enzyme: 1-acyl-sn-glycerol-3-phosphate acyltransferase epsilon (AGPAT5)
4. Cytidine triphosphate + PA(i-14:0/i-16:0) => CDP-DG(i-14:0/i-16:0) + Pyrophosphate; enzyme: Phosphatidate cytidylyltransferase 2 (CDS2); EC 2.7.7.41
5. CDP-DG(i-14:0/i-16:0) + Glycerol 3-phosphate => Cytidine monophosphate + PGP(i-14:0/i-16:0); enzyme: CDP-diacylglycerol--glycerol-3-phosphate 3-phosphatidyltransferase, mitochondrial (PGS1); EC 2.7.8.5
6. Water + PGP(i-14:0/i-16:0) => PG(i-14:0/i-16:0) + Phosphate; enzyme: Phosphatidylglycerophosphatase and protein-tyrosine phosphatase 1 (PTPMT1)
7. PG(i-14:0/i-16:0) + CDP-DG(i-24:0/a-25:0) => Cytidine monophosphate + CL(i-14:0/i-16:0/i-24:0/a-25:0); enzyme: Cardiolipin synthase (CRLS1)

Linked pathways
Glycolysis via Dihydroxyacetone phosphate

Proteins
Phosphatidate cytidylyltransferase 2 (CDS2, O95674); Cardiolipin synthase (CRLS1, Q9UJA2); CDP-diacylglycerol--glycerol-3-phosphate 3-phosphatidyltransferase, mitochondrial (PGS1, Q32NB8); Glycerol-3-phosphate acyltransferase 1, mitochondrial (GPAM, Q9HCL2); Glycerol-3-phosphate dehydrogenase [NAD(+)], cytoplasmic (GPD1, P21695); Phosphatidylglycerophosphatase and protein-tyrosine phosphatase 1 (PTPMT1, Q8WUK0); 1-acyl-sn-glycerol-3-phosphate acyltransferase epsilon (AGPAT5, Q9NUQ2)

Metabolites
CDP-DG(i-14:0/i-16:0); CDP-DG(i-24:0/a-25:0); CL(i-14:0/i-16:0/i-24:0/a-25:0); Coenzyme A; Cytidine monophosphate; Cytidine triphosphate; Dihydroxyacetone phosphate; Glycerol 3-phosphate; Hydrogen Ion; Isohexadecanoyl-CoA; Isotetradecanoyl-CoA; LPA(i-14:0/0:0); NAD; NADH; PA(i-14:0/i-16:0); PG(i-14:0/i-16:0); PGP(i-14:0/i-16:0); Phosphate; Pyrophosphate; Water

References
PMID 16678169, PMID 21173190, PMID 22409430, PMID 18238778, PMID 16460752, PMID 24549054, PMID 7772607, PMID 14702039, PMID 17974005